892 (emmaatlls/git_repository_emma): Glutamate metabolism
Organism: an organism or community that the file does not name
7 reactions and 9 genes.
The model file names no subsystems; reactions are grouped by the subsystem or pathway that their identifiers have in BiGG, VMH, KEGG or MetaCyc, so a group may be only a fragment of its pathway.

- N-Acetyl-D-glucosamine 1-phosphate + H+ + UTP <=> Diphosphate + UDP-N-acetyl-D-galactosamine in the cytosol. UDP N acetylglucosamine diphosphorylase (EC 2.7.7.23), encoded by OIDAAP_06176.
- ATP + L-Glutamate + Ammonium => ADP + L-Glutamine + H+ + Phosphate in the cytosol. Glutamine synthetase (EC 6.3.1.2), encoded by OIDAAP_02053 or OIDAAP_06476.
- L-Glutamine + H2O => L-Glutamate + Ammonium in the cytosol. Glutaminase (EC 1.4.1.13, 1.4.7.1, 3.5.1.2, 3.5.1.38, 4.3.3.6, 6.3.4.2, 6.3.5.2, 6.3.5.4, 6.3.5.5), encoded by OIDAAP_03418 or OIDAAP_06309.
- L-Glutamate + H2O + NAD+ <=> 2-Oxoglutarate + H+ + NADH + Ammonium in the cytosol. Glutamate dehydrogenase  NAD (EC 1.4.1.2, 1.4.1.3, 1.4.1.4), encoded by OIDAAP_03669.
- L-Glutamate + H2O + NADP+ <=> 2-Oxoglutarate + H+ + NADPH + Ammonium in the cytosol. Glutamate dehydrogenase (NADP) (EC 1.4.1.13, 1.4.1.3, 1.4.1.4), encoded by OIDAAP_00166.
- 2-Oxoglutarate + L-Glutamine + H+ + NADH => 2 L-Glutamate + NAD+ in the cytosol. Glutamate synthase  NADH2 (EC 1.4.1.14), encoded by OIDAAP_04415 and OIDAAP_04416.
- 2-Oxoglutarate + L-Glutamine + H+ + NADPH => 2 L-Glutamate + NADP+ in the cytosol. Glutamate synthase (NADPH) (EC 1.4.1.13), encoded by OIDAAP_00166 or OIDAAP_04416 or (OIDAAP_04415 and OIDAAP_04416).